AGORA2 Streptococcus agalactiae SS1218, a genome-scale metabolic model of Streptococcus agalactiae SS1218: subsystems with one or two reactions

Benzoate degradation
- 2-Hydroxymuconate <-> 4-Oxalocrotonate in the cytosol. 4-oxalocrotonate tautomerase (EC 5.3.2.6), encoded by QZ03_RS04615.
- 2-Carboxy-2,5-dihydro-5-oxofuran-2-acetate + H+ -> 5-Oxo-4,5-dihydrofuran-2-acetate + CO2 in the cytosol. 4-carboxymuconolactone decarboxylase (EC 4.1.1.44), encoded by QZ03_RS02025.

Others
- H+ + NADH + L-serine + Tetrahydropteroyltri L glutamate <-> 5 Methyltetrahydropteroyltri L glutamate + Glycine + H2O + NAD+ in the cytosol. 5-methyltetrahydropteroyltri-l-glutamate synthesis, no gene assigned.
- H2O + Peptide-L-methionine + Oxidized thioredoxin <-> Peptide-L-methionine (R)-S-oxide + Reduced thioredoxin in the cytosol. Peptide-methionine thioredoxin-disulfide S-oxidoreductase, encoded by QZ03_RS03995.

Tryptophan metabolism
- 2 Acetyl-CoA <-> Acetoacetyl-CoA + CoA in the cytosol. Acetyl Coenzyme A C-Acetyltransferase (EC 2.3.1.9), encoded by QZ03_RS02330 or QZ03_RS02330.

Ascorbate and aldarate metabolism
- L-ascorbate-6-phosphate + H2O -> 3-keto-L-gulonate-6-phosphate + H+ in the cytosol. L-ascorbate 6-phosphate lactonase (EC 3.1.1.-), encoded by QZ03_RS07725.
- GDP-alpha-D-mannose(2-) <-> GDP-L-galactose in the cytosol. GDPmannose 3,5-epimerase, no gene assigned.

Biotin metabolism
- Holocarboxylase (biotin covalent bound to Lys residue of apoC) + ATP + Bicarbonate -> ADP + Carboxybiotin-carboxyl-carrier protein + H+ + phosphate in the cytosol. biotin-carboxyl-carrier-protein:carbon-dioxide ligase (ADP-forming), encoded by QZ03_RS00545 and QZ03_RS00535 and unknown gene and QZ03_RS03620.
- S-Adenosyl-L-methionine + Dethiobiotin + Sulfur -> Biotin + 5-Deoxyadenosine + H+ + L-methionine in the cytosol. Biotin synthase (EC 2.8.1.6), encoded by 1266068.3.472.peg or 1266068.3.473.peg.

N-glycan degradation
- Dolichyl phosphate D-mannose, human liver homolog + 10 H2O <-> dolichyl phosphate(2-) + 10 H+ + 10 D-Mannose in the cytosol. Dolichyl-beta-D-mannosyl-phosphate dolichylphosphohydrolase, no gene assigned.

Citric acid cycle
- Fumarate + Menaquinol 8 -> Menaquinone 8 + Succinate in the cytosol. fumarate reductase (EC 1.3.99.1), no gene assigned.
- Fumarate + Ubiquinol-8 -> Ubiquinone-8 + Succinate in the cytosol. fumarate reductase (EC 1.3.99.1), no gene assigned.

Nucleotide sugar metabolism
- dTTP + D-Glucose 1-phosphate + H+ -> dTDP-glucose(2-) + Diphosphate in the cytosol. Glucose-1-Phosphate Thymidylyltransferase (EC 2.7.7.24), encoded by QZ03_RS05255.
- dTDP-glucose(2-) -> dTDP-4-dehydro-6-deoxy-alpha-D-glucose(2-) + H2O in the cytosol. DTDPglucose 4, 6-Dehydratase (EC 4.2.1.46), encoded by QZ03_RS05955 or QZ03_RS05245.

tRNA Charging
- L-Glutamyl-tRNA(Glu) + H+ + NADPH -> L-Glutamate 1-semialdehyde + NADP+ + tRNA (Glu) in the cytosol. glutamyl-tRNA reductase (EC 1.2.1.70), no gene assigned.
- ATP + L-glutamate + tRNA (Glu) -> AMP + L-Glutamyl-tRNA(Glu) + Diphosphate in the cytosol. Glutamyl-tRNA synthetase (EC 6.1.1.17), encoded by QZ03_RS01390.

Glyoxylate and dicarboxylate metabolism
- glyoxylate + H+ + NADH -> glycolate + NAD+ in the cytosol. Glycolate dehydrogenase (NAD) (EC 1.1.1.26), encoded by QZ03_RS07755 and QZ03_RS07755.
- glyoxylate + H+ + NADPH -> glycolate + NADP+ in the cytosol. Glycolate Dehydrogenase (NADP) (EC 1.1.1.79), encoded by QZ03_RS07755 and QZ03_RS07755.

Miscellaneous
- CO2 + H2O <-> H+ + Bicarbonate in the cytosol. Carboxylic Acid Dissociation (EC 4.2.1.1), encoded by QZ03_RS01380.
- 4 Fe2+ + 4 H+ + O2 <-> 4 Fe3+ + 2 H2O in the extracellular space. Fe (II):Oxygen Oxidoreductase (EC 1.16.3.1), no gene assigned.

Sulfur metabolism
- H2O + L-homocysteine <-> 2-Oxobutanoate + Hydrogen sulfide + Ammonium in the cytosol. L-Homocysteine hydrogen-sulfide-lyase (deaminating) (EC 4.4.1.2), no gene assigned.
- H+ + NADPH + Oxidized thioredoxin <-> NADP+ + Reduced thioredoxin in the cytosol. Thioredoxin reductase (EC 1.8.1.9), encoded by QZ03_RS05655 or QZ03_RS00280.

N-glycan metabolism
- dolichyl phosphate(2-) + GDP-alpha-D-mannose(2-) -> Dolichyl phosphate D-mannose, human liver homolog + GDP in the cytosol. GDPmannose:Dolichyl-Phosphate O-Beta-D-Mannosyltransferase (EC 2.4.1.83), no gene assigned.

Biosynthesis of siderophore group nonribosomal peptides
- H2O + Isochorismate -> 2,3-Dihydro-2,3-dihydroxybenzoate + Pyruvate in the cytosol. isochorismatase (EC 3.3.2.1), encoded by QZ03_RS07050.

Oxidative phosphorylation
- H2O + Diphosphate -> H+ + 2 phosphate in the cytosol. Inorganic Diphosphatase (EC 3.6.1.1), encoded by QZ03_RS05875.

Lipoate metabolism
- ATP + Lipoate <-> lipoyl-AMP(1-) + Diphosphate in the cytosol. RE1944 (EC 2.3.1.65), encoded by QZ03_RS03890 or QZ03_RS04510.

ROS detoxification
- 2 H+ + 2 superoxide -> Hydrogen peroxide + O2 in the cytosol. Superoxide Dismutase (EC 1.15.1.1), encoded by QZ03_RS03420.
- Hydrogen peroxide + Reduced thioredoxin -> 2 H2O + Oxidized thioredoxin in the cytosol. hydrogen peroxide reductase (thioredoxin) (EC 1.11.1.7), encoded by QZ03_RS07300.

Lipopolysaccharide biosynthesis
- dTDP-4-dehydro-6-deoxy-L-mannose(2-) + H+ + NADPH <-> dTDP-L-rhamnose + NADP+ in the cytosol. dTDP-4-dehydrorhamnose reductase, reversible (EC 1.1.1.133), encoded by QZ03_RS05995.

Tyrosine metabolism
- 2-Oxoglutarate + L-tyrosine <-> 3-(4-hydroxyphenyl)pyruvate + L-glutamate in the cytosol. Tyrosine Transaminase (EC 2.6.1.1, 2.6.1.5, 2.6.1.57, 2.6.1.9), encoded by 1266068.3.171_18.peg or 1266068.3.533_21.peg.

Unassigned
- ATP + D-glycerate -> 3-Phospho-D-glycerate + ADP + H+ in the cytosol. ATP:(R)-Glycerate 3-Phosphotransferase Ec:2.7.1.31, encoded by QZ03_RS03445.